Organism: Homo sapiens
Category: Metabolic

Summary
A triglyceride (TG, triacylglycerol, TAG, or triacylglyceride) is an ester derived from glycerol and three fatty acids. Triglycerides are the main constituents of body fat in humans and other animals, as well as vegetable fat. They are also present in the blood to enable the bidirectional transference of adipose fat and blood glucose from the liver, and are a major component of human skin oils. (Wikipedia) De novo biosynthesis of triglycerides is also known as the phosphatidic acid pathway, and it is mainly associated with the liver and adipose tissue. All membrane-localized enzymes are coloured dark green in the image. First, dihydroxyacetone phosphate (or glycerone phosphate) from glycolysis is used by the cytosolic enzyme glycerol-3-phosphate dehydrogenase [NAD(+)] to synthesize sn-glycerol 3-phosphate. Second, the mitochondrial outer membrane enzyme glycerol-3-phosphate acyltransferase esterifies an acyl-group to the sn-1 position of sn-glycerol 3-phosphate to form 1-acyl-sn-glycerol 3-phosphate (lysophosphatidic acid or LPA). The next three steps are localized to the endoplasmic reticulum membrane. The enzyme 1-acyl-sn-glycerol-3-phosphate acyltransferase converts LPA into phosphatidic acid (1,2-diacyl-sn-glycerol 3-phosphate) by esterifying an acyl-group to the sn-2 position of the glycerol backbone. Next, magnesium-dependent phosphatidate phosphatase catalyzes the conversion of phosphatidic acid into diacylglycerol. Last, the enzyme diacylglycerol O-acyltransferase synthesizes triacylglycerol from diacylglycerol and a fatty acyl-CoA.

Reactions
1. NADH + Dihydroxyacetone phosphate + Hydrogen Ion => NAD + Glycerol 3-phosphate; catalysed by Glycerol-3-phosphate dehydrogenase [NAD(+)], cytoplasmic (GPD1)
2. Meadoyl-CoA + Glycerol 3-phosphate => Coenzyme A + LPA(20:3(5Z,8Z,11Z)/0:0); catalysed by Glycerol-3-phosphate acyltransferase 1, mitochondrial (GPAM)
3. Docosanoyl-CoA + LPA(20:3(5Z,8Z,11Z)/0:0) => Coenzyme A + PA(20:3(5Z,8Z,11Z)/22:0); catalysed by 1-acyl-sn-glycerol-3-phosphate acyltransferase alpha (AGPAT1)
4. Water + PA(20:3(5Z,8Z,11Z)/22:0) => Phosphate + DG(20:3(5Z,8Z,11Z)/22:0/0:0); catalysed by Phosphatidate phosphatase LPIN1 (LPIN1)
5. gamma-Linolenoyl-CoA + DG(20:3(5Z,8Z,11Z)/22:0/0:0) => Coenzyme A + TG(20:3(5Z,8Z,11Z)/22:0/18:3(6Z,9Z,12Z)); catalysed by Diacylglycerol O-acyltransferase 1 (DGAT1)

Linked pathways
Glycolysis via Dihydroxyacetone phosphate

Proteins
Glycerol-3-phosphate acyltransferase 1, mitochondrial (GPAM, Q9HCL2); Glycerol-3-phosphate dehydrogenase [NAD(+)], cytoplasmic (GPD1, P21695); 1-acyl-sn-glycerol-3-phosphate acyltransferase alpha (AGPAT1, Q99943); Diacylglycerol O-acyltransferase 1 (DGAT1, O75907); Phosphatidate phosphatase LPIN1 (LPIN1, Q14693)

Metabolites
Coenzyme A; DG(20:3(5Z,8Z,11Z)/22:0/0:0); Dihydroxyacetone phosphate; Docosanoyl-CoA; Glycerol 3-phosphate; Hydrogen Ion; LPA(20:3(5Z,8Z,11Z)/0:0); Meadoyl-CoA; NAD; NADH; PA(20:3(5Z,8Z,11Z)/22:0); Phosphate; TG(20:3(5Z,8Z,11Z)/22:0/18:3(6Z,9Z,12Z)); Water; gamma-Linolenoyl-CoA

References
PMID 18238778, PMID 21873652, PMID 16214399, PMID 8944226, PMID 24549054, PMID 7772607, PMID 14702039, PMID 17974005

Pathway: De Novo Triacylglycerol Biosynthesis TG(20:3(5Z,8Z,11Z)/22:0/18:3(6Z,9Z,12Z)) (SMP0023073, PW023948)